Pathway: Sulfur metabolism - Mycobacterium tuberculosis CCDC5079
KEGG pathway mte00920
Organism: Mycobacterium tuberculosis CCDC5079 (Prokaryotes > Bacteria > Actinomycetota > Mycobacterium)
Projected from a reference pathway through KEGG orthologs, so not all of it need apply to this organism.
Class: Metabolism > Energy metabolism

Sulfur is an essential element for life and the metabolism of organic sulfur compounds plays an important role in the global sulfur cycle. Sulfur occurs in various oxidation states ranging from +6 in sulfate to -2 in sulfide (H2S). Sulfate reduction can occur in both an energy consuming assimilatory pathway and an energy producing dissimilatory pathway. The assimilatory pathway, which is found in a wide range of organisms, produces reduced sulfur compounds for the biosynthesis of S-containing amino acids and does not lead to direct excretion of sulfide. In the dissimilatory pathway, which is restricted to obligatory anaerobic bacterial and archaeal lineages, sulfate (or sulfur) is the terminal electron acceptor of the respiratory chain producing large quantities of inorganic sulfide. Both pathways start from the activation of sulfate by reaction with ATP to form adenylyl sulfate (APS). In the assimilatory pathway APS is converted to 3'-phosphoadenylyl sulfate (PAPS) and then reduced to sulfite, and sulfite is further reduced to sulfide by the assimilatory sulfite reductase. In the dissimilatory pathway APS is directly reduced to sulfite, and sulfite is further reduced to sulfide by the dissimilatory sulfite reductase. The capacity for oxidation of sulfur is quite widespread among bacteria and archaea, comprising phototrophs and chemolithoautotrophs. The SOX (sulfur-oxidation) system is a well-known sulfur oxidation pathway and is found in both photosynthetic and non-photosynthetic sulfur-oxidizing bacteria. Green sulfur bacteria and purple sulfur bacteria carry out anoxygenic photosynthesis with reduced sulfur compounds such as sulfide and elemental sulfur, as well as thiosulfate (in some species with the SOX system), as the electron donor for photoautotrophic growth. In some chemolithoautotrophic sulfur oxidizers (such as Thiobacillus denitrificans), it has been suggested that dissimilatory sulfur reduction enzymes operate in the reverse direction, forming a sulfur oxidation pathway from sulfite to APS and then to sulfate.

## Assimilatory sulfate reduction, sulfate => H2S (module M00176, complete in this genome)
1. Sulfate <=> Adenylyl sulfate. ATP + Sulfate <=> Diphosphate + Adenylyl sulfate (R00529, EC 2.7.7.4). Catalysed by bifunctional enzyme CysN/CysC: CCDC5079_1189; sulfate adenylyltransferase subunit 2: CCDC5079_1188.
2. Adenylyl sulfate => 3'-Phosphoadenylyl sulfate. ATP + Adenylyl sulfate <=> ADP + 3'-Phosphoadenylyl sulfate (R00509, EC 2.7.1.25). Catalysed by bifunctional enzyme CysN/CysC: CCDC5079_1189.
3. 3'-Phosphoadenylyl sulfate => Sulfite. Thioredoxin + 3'-Phosphoadenylyl sulfate <=> Thioredoxin disulfide + Sulfite + Adenosine 3',5'-bisphosphate (R02021, EC 1.8.4.8). Catalysed by phosphoadenosine phosphosulfate reductase: CCDC5079_2212.
4. Sulfite <=> Hydrogen sulfide. Hydrogen sulfide + 6 Oxidized ferredoxin + 3 H2O <=> Sulfite + 6 Reduced ferredoxin + 6 H+ (R00859, EC 1.8.7.1). Catalysed by sulfite reductase (ferredoxin): CCDC5079_2211.

## Cysteine biosynthesis, serine => cysteine (module M00021, complete in this genome)
1. L-Serine => O-Acetyl-L-serine. L-Serine + Acetyl-CoA <=> O-Acetyl-L-serine + CoA (R00586, EC 2.3.1.30). Catalysed by serine O-acetyltransferase: CCDC5079_2160.
2. O-Acetyl-L-serine + Hydrogen sulfide => L-Cysteine. O-Acetyl-L-serine + Hydrogen sulfide <=> L-Cysteine + Acetate (R00897, EC 2.5.1.47). Catalysed by cysteine synthase: CCDC5079_3415, CCDC5079_2159.

## Further reactions
- 3'-Phosphoadenylyl sulfate => Adenylyl sulfate. 3'-Phosphoadenylyl sulfate + H2O <=> Adenylyl sulfate + Orthophosphate (R00508, EC 3.1.3.7). Catalysed by 3'(2'), 5'-bisphosphate nucleotidase: CCDC5079_1970; bifunctional oligoribonuclease and PAP phosphatase NrnA: CCDC5079_2598.
- O-Succinyl-L-homoserine + Hydrogen sulfide => Succinate + L-Homocysteine. O-Succinyl-L-homoserine + Hydrogen sulfide <=> L-Homocysteine + Succinate (R01288, EC 2.5.1.48, 2.5.1.-). Catalysed by cystathionine gamma-synthase: CCDC5079_0997; O-succinylhomoserine sulfhydrylase: CCDC5079_0365.
- Hydrogen sulfide => Polysulfide. n Hydrogen sulfide + n Quinone <=> Polysulfide + n Hydroquinone (R10152, EC 1.8.5.4). Catalysed by sulfide:quinone oxidoreductase: CCDC5079_0308.
- Methanethiol => Dimethyl sulfide. S-Adenosyl-L-methionine + Methanethiol <=> S-Adenosyl-L-homocysteine + Dimethyl sulfide (R11546, EC 2.1.1.334). Catalysed by methanethiol S-methyltransferase: CCDC5079_2988.
- Thiosulfate => Sulfite. Thiosulfate + Cyanide ion <=> Sulfite + Thiocyanate (R01931, EC 2.8.1.1). Catalysed by thiosulfate/3-mercaptopyruvate sulfurtransferase: CCDC5079_2119, CCDC5079_2870, CCDC5079_3030, CCDC5079_0752.
- L-Homoserine => O-Succinyl-L-homoserine. Succinyl-CoA + L-Homoserine <=> CoA + O-Succinyl-L-homoserine (R01777, EC 2.3.1.46). Catalysed by homoserine O-acetyltransferase/O-succinyltransferase: CCDC5079_3090.

## Other genes on the map
- CCDC5079_2220: lipoprotein (sulfate-binding) subI [K23163]
- CCDC5079_2219: sulfate-transport membrane protein ABC transporter cysT [K02046]
- CCDC5079_2218: sulfate ABC transporter, permease protein [K02047]
- CCDC5079_2217: sulfate ABC transporter, ATP-binding protein [K02045; EC 7.3.2.3]

## Modules complete in this genome
- Cysteine biosynthesis, serine => cysteine (M00021)
- Assimilatory sulfate reduction, sulfate => H2S (M00176)
